One subsystem of KBase model GCF_000517425.1, a genome-scale metabolic model of Sodalis praecaptivus: 6 reactions and 7 genes.
The model file names no subsystems; reactions are grouped by the subsystem or pathway that their identifiers have in BiGG, VMH, KEGG or MetaCyc, so a group may be only a fragment of its pathway.

1. Biotin synthase, EC 2.8.1.6
   S-Adenosyl-L-methionine + S + Dethiobiotin -> L-Methionine + H+ + BIOT + 5'-Deoxyadenosine  (cytosol)
   Genes: SANT_RS13970

2. Biotin sulfoxide reductase
   NADH + H+ + d-biotin d-sulfoxide <-> H2O + NAD + BIOT  (cytosol)
   Genes: SANT_RS04250

3. 2C-methyl-D-erythritol 2,4 cyclodiphosphate dehydratase
   NADH + H+ + 2-C-methyl-D-erythritol2-4-cyclodiphosphate -> H2O + NAD + 1-Hydroxy-2-methyl-2-butenyl 4-diphosphate  (cytosol)
   Genes: SANT_RS05675

4. protoporphyrinogen oxidase (anaerobic), EC 1.3.3.4
   3 Fumarate + ProtoporphyrinogenIX <-> 3 Succinate + Protoporphyrin  (cytosol)
   Genes: SANT_RS01330

5. thiazole phosphate synthesis
   ATP + L-Tyrosine + L-Cysteine + 1-deoxy-D-xylulose5-phosphate -> H2O + CO2 + PPi + AMP + L-Alanine + 2 H+ + 4-Methyl-5--2-phosphoethyl-thiazole + 4-Hydroxy-benzylalcohol  (cytosol)
   Genes: SANT_RS20010 and SANT_RS20020 and SANT_RS20015

6. S-adenosylmethione:2-demethylmenaquinone methyltransferase
   S-Adenosyl-L-methionine + 2-Demethylmenaquinone 8 -> S-Adenosyl-homocysteine + H+ + Menaquinone 8  (cytosol)

Genes: SANT_RS13970, SANT_RS05675, SANT_RS01330, SANT_RS20010, SANT_RS20020, SANT_RS20015, SANT_RS04250

Subsystem: Cofactor and Prosthetic Group Biosynthesis